# Metabolic pathways - Allosaccharopolyspora coralli (part 5 of 9)
KEGG pathway sace01100
Organism: Allosaccharopolyspora coralli (Prokaryotes > Bacteria > Actinomycetota > Allosaccharopolyspora)
Projected from a reference pathway through KEGG orthologs, so not all of it need apply to this organism.

Thiamine biosynthesis, prokaryotes, AIR (+ DXP/glycine) => TMP/TPP (module M00895, partly present)
Step 6: New starting compound: Aminoimidazole ribotide <=> 4-Amino-2-methyl-5-(phosphooxymethyl)pyrimidine. Aminoimidazole ribotide + S-Adenosyl-L-methionine <=> 4-Amino-2-methyl-5-(phosphooxymethyl)pyrimidine + 5'-Deoxyadenosine + L-Methionine + Formate + CO (R03472, EC 4.1.99.17). Catalysed by phosphomethylpyrimidine synthase: thiC (GIY23_02165).
Step 7: 4-Amino-2-methyl-5-(phosphooxymethyl)pyrimidine <=> 4-Amino-5-hydroxymethyl-2-methylpyrimidine diphosphate. Reaction R04509 (thiD), as in step 3 of module M00899.
Step 8: 4-Amino-5-hydroxymethyl-2-methylpyrimidine diphosphate + 2-(2-Carboxy-4-methylthiazol-5-yl)ethyl phosphate <=> Thiamin monophosphate. 4-Amino-5-hydroxymethyl-2-methylpyrimidine diphosphate + 2-(2-Carboxy-4-methylthiazol-5-yl)ethyl phosphate <=> Thiamin monophosphate + Diphosphate + CO2 (R10712, EC 2.5.1.3). Catalysed by thiamine-phosphate pyrophosphorylase: GIY23_02135, thiE.
Step 9: Thiamin monophosphate <=> Thiamin diphosphate. ATP + Thiamin monophosphate <=> ADP + Thiamin diphosphate (R00617, EC 2.7.4.16). Catalysed by thiamine-monophosphate kinase: GIY23_17520.

Trans-cinnamate degradation, trans-cinnamate => acetyl-CoA (module M00545, partly present)
Step 1: trans-Cinnamate <=> cis-3-(3-Carboxyethenyl)-3,5-cyclohexadiene-1,2-diol. trans-Cinnamate + Oxygen + NADH + H+ <=> cis-3-(3-Carboxyethenyl)-3,5-cyclohexadiene-1,2-diol + NAD+ (R06783, EC 1.14.12.19). Catalysed by 3-phenylpropionate/trans-cinnamate dioxygenase ferredoxin reductase component: GIY23_22080; 3-phenylpropionate/trans-cinnamate dioxygenase ferredoxin component: GIY23_13945.
Step 2: cis-3-(3-Carboxyethenyl)-3,5-cyclohexadiene-1,2-diol <=> trans-2,3-Dihydroxycinnamate. Reaction R06785. No gene is listed for this step.
Step 3: From the substrate of step 1: trans-Cinnamate <=> trans-3-Hydroxycinnamate. Reaction R06781. No gene is listed for this step.
Step 4: trans-3-Hydroxycinnamate <=> trans-2,3-Dihydroxycinnamate. trans-3-Hydroxycinnamate + Oxygen + NADH + H+ <=> trans-2,3-Dihydroxycinnamate + H2O + NAD+ (R06787, EC 1.14.13.127). Catalysed by 3-(3-hydroxy-phenyl)propionate hydroxylase: GIY23_06225.
Step 5: trans-2,3-Dihydroxycinnamate <=> 2-Hydroxy-6-ketononatrienedioate. Reaction R06788. No gene is listed for this step.
Step 6: 2-Hydroxy-6-ketononatrienedioate <=> 2-Hydroxy-2,4-pentadienoate. Reaction R06789. No gene is listed for this step.
Step 7: 2-Hydroxy-2,4-pentadienoate <=> 4-Hydroxy-2-oxopentanoate. 2-Hydroxy-2,4-pentadienoate + H2O <=> 4-Hydroxy-2-oxopentanoate (R02601, EC 4.2.1.80). Catalysed by 2-keto-4-pentenoate hydratase: GIY23_21235.
Step 8: 4-Hydroxy-2-oxopentanoate <=> Acetaldehyde. Acetaldehyde + Pyruvate <=> 4-Hydroxy-2-oxopentanoate (R00750, EC 4.1.3.39). Catalysed by 4-hydroxy 2-oxovalerate aldolase: dmpG (GIY23_13345).
Step 9: Acetaldehyde <=> Acetyl-CoA. Acetaldehyde + CoA + NAD+ <=> Acetyl-CoA + NADH + H+ (R00228, EC 1.2.1.10). Catalysed by acetaldehyde dehydrogenase: GIY23_13350.

Purine degradation, xanthine => urea (module M00546, partly present)
Step 1: Xanthine <=> Urate. Reaction R02103 (GIY23_14285, GIY23_20520, GIY23_14290, GIY23_20515, GIY23_14295, GIY23_20510), as in step 7 of module M00958.
Step 2: Urate <=> 5-Hydroxyisourate. Urate + Oxygen + H2O <=> 5-Hydroxyisourate + Hydrogen peroxide (R02106, EC 1.7.3.3). Catalysed by urate oxidase: pucL (GIY23_11935).
Step 3: 5-Hydroxyisourate <=> 5-Hydroxy-2-oxo-4-ureido-2,5-dihydro-1H-imidazole-5-carboxylate. 5-Hydroxyisourate + H2O <=> 5-Hydroxy-2-oxo-4-ureido-2,5-dihydro-1H-imidazole-5-carboxylate (R06601, EC 3.5.2.17). Catalysed by 5-hydroxyisourate hydrolase: uraH (GIY23_11930).
Step 4: 5-Hydroxy-2-oxo-4-ureido-2,5-dihydro-1H-imidazole-5-carboxylate <=> (S)-Allantoin. 5-Hydroxy-2-oxo-4-ureido-2,5-dihydro-1H-imidazole-5-carboxylate <=> (S)-Allantoin + CO2 (R06604, EC 4.1.1.97). Catalysed by 2-oxo-4-hydroxy-4-carboxy-5-ureidoimidazoline decarboxylase: uraD (GIY23_11925).
Step 5: (S)-Allantoin <=> Allantoate. (S)-Allantoin + H2O <=> Allantoate (R02425, EC 3.5.2.5). Catalysed by allantoinase: allB (GIY23_11890).
Step 6: Allantoate <=> Urea. Reaction R02422. No gene is listed for this step.

Betaine degradation, bacteria, betaine => pyruvate (module M00975, partly present)
Step 1: Betaine <=> N,N-Dimethylglycine. Reaction R13016. No gene is listed for this step.
Step 2: N,N-Dimethylglycine <=> Sarcosine. N,N-Dimethylglycine + Tetrahydrofolate + Oxygen <=> Sarcosine + 5,10-Methylenetetrahydrofolate + Hydrogen peroxide (R01564, EC 1.5.3.10). Catalysed by dimethylglycine oxidase: GIY23_13960, GIY23_15620.
Step 3: Sarcosine <=> Glycine. Sarcosine + H2O + Oxygen <=> Glycine + Formaldehyde + Hydrogen peroxide (R00610, EC 1.5.3.1). Catalysed by sarcosine oxidase, subunit alpha: GIY23_13990; sarcosine oxidase, subunit beta: GIY23_13980; sarcosine oxidase, subunit delta: GIY23_13985; sarcosine oxidase, subunit gamma: GIY23_13995. Alternatively: Sarcosine + Tetrahydrofolate + Oxygen <=> Glycine + 5,10-Methylenetetrahydrofolate + Hydrogen peroxide (R12967, EC 1.5.3.24). Catalysed by sarcosine oxidase, subunit alpha: GIY23_13990; sarcosine oxidase, subunit beta: GIY23_13980; sarcosine oxidase, subunit delta: GIY23_13985; sarcosine oxidase, subunit gamma: GIY23_13995.
Step 4: Glycine <=> L-Serine. Reaction R00945 (GIY23_13975, GIY23_15935), as in step 1 of module M00140.
Step 5: L-Serine <=> Pyruvate. L-Serine <=> Pyruvate + Ammonia (R00220, EC 4.3.1.17, 4.3.1.19). Catalysed by L-serine dehydratase: GIY23_14000, GIY23_18425; threonine dehydratase: GIY23_03810.

NAD biosynthesis, tryptophan => quinolinate => NAD (module M00912, partly present)
Step 1: L-Tryptophan <=> L-Formylkynurenine. L-Tryptophan + Oxygen <=> L-Formylkynurenine (R00678, EC 1.13.11.11). Catalysed by tryptophan 2,3-dioxygenase: GIY23_19300.
Step 2: L-Formylkynurenine <=> L-Kynurenine. Reaction R01959. No gene is listed for this step.
Step 3: L-Kynurenine <=> 3-Hydroxy-L-kynurenine. Reaction R01960. No gene is listed for this step.
Step 4: 3-Hydroxy-L-kynurenine <=> 3-Hydroxyanthranilate. 3-Hydroxy-L-kynurenine + H2O <=> 3-Hydroxyanthranilate + L-Alanine (R02668, EC 3.7.1.3). Catalysed by kynureninase: GIY23_01170, kynU (GIY23_19290).
Step 5: 3-Hydroxyanthranilate <=> 2-Amino-3-carboxymuconate semialdehyde. Reaction R02665. No gene is listed for this step.
Step 6: 2-Amino-3-carboxymuconate semialdehyde <=> Quinolinate. Quinolinate + H2O <=> 2-Amino-3-carboxymuconate semialdehyde (R04293). Non-enzymatic.
Step 7: Quinolinate <=> Nicotinate D-ribonucleotide. Reaction R03348 (GIY23_16255), as in step 3 of module M00115.
Step 8: Nicotinate D-ribonucleotide <=> Deamino-NAD+. Reaction R03005 (GIY23_06455), as in step 4 of module M00115.
Step 9: Deamino-NAD+ <=> NAD+. Reaction R00189 (nadE), as in step 5 of module M00115.

Methylcitrate cycle (module M00982, partly present)
Step 1: Oxaloacetate + Propanoyl-CoA <=> 2-Methylcitrate. Reaction R00931. No gene is listed for this step.
Step 2: 2-Methylcitrate <=> 2-Methyl-trans-aconitate. Reaction R11263. No gene is listed for this step.
Step 3: 2-Methyl-trans-aconitate <=> (Z)-But-2-ene-1,2,3-tricarboxylate. Reaction R11264. No gene is listed for this step.
Step 4: (Z)-But-2-ene-1,2,3-tricarboxylate <=> (2S,3R)-3-Hydroxybutane-1,2,3-tricarboxylate. (2S,3R)-3-Hydroxybutane-1,2,3-tricarboxylate <=> (Z)-But-2-ene-1,2,3-tricarboxylate + H2O (R04425, EC 4.2.1.99). Catalysed by aconitate hydratase A / 2-methylisocitrate dehydratase: acnA.
Step 5: (2S,3R)-3-Hydroxybutane-1,2,3-tricarboxylate <=> Succinate. (2S,3R)-3-Hydroxybutane-1,2,3-tricarboxylate <=> Pyruvate + Succinate (R00409, EC 4.1.3.30). Catalysed by isocitrate/methylisocitrate lyase: aceA.
Step 6: Succinate <=> Fumarate. Reaction R02164 (GIY23_05225, GIY23_19390, GIY23_05230, sdhB, sdhC, GIY23_19385), as in step 8 of module M00009.
Step 7: Fumarate <=> (S)-Malate. Reaction R01082 (GIY23_08000, GIY23_03895), as in step 9 of module M00009.
Step 8: (S)-Malate <=> Oxaloacetate. Reaction R00342 (GIY23_10815), as in step 10 of module M00009.

Pyrimidine degradation, uracil => beta-alanine, thymine => 3-aminoisobutanoate (module M00046, partly present)
Step 1: Uracil <=> 5,6-Dihydrouracil. Reaction R00978 or R00977. No gene is listed for this step.
Step 2: 5,6-Dihydrouracil <=> 3-Ureidopropionate. 5,6-Dihydrouracil + H2O <=> 3-Ureidopropionate (R02269, EC 3.5.2.2). Catalysed by dihydropyrimidinase: hydA (GIY23_13495).
Step 3: 3-Ureidopropionate <=> beta-Alanine. 3-Ureidopropionate + H2O <=> beta-Alanine + CO2 + Ammonia (R00905, EC 3.5.1.6). Catalysed by beta-ureidopropionase: GIY23_13505; beta-ureidopropionase / N-carbamoyl-L-amino-acid hydrolase: GIY23_18500.
Step 4: New starting compound: Thymine <=> (R)-5,6-Dihydrothymine. Reaction R01415 or R11026. No gene is listed for this step.
Step 5: (R)-5,6-Dihydrothymine <=> (R)-3-Ureidoisobutyrate. (R)-5,6-Dihydrothymine + H2O <=> (R)-3-Ureidoisobutyrate (R03055, EC 3.5.2.2). Catalysed by dihydropyrimidinase: hydA.
Step 6: (R)-3-Ureidoisobutyrate <=> (R)-3-Amino-2-methylpropanoate. (R)-3-Ureidoisobutyrate + H2O <=> (R)-3-Amino-2-methylpropanoate + CO2 + Ammonia (R04666, EC 3.5.1.6). Catalysed by beta-ureidopropionase: GIY23_13505; beta-ureidopropionase / N-carbamoyl-L-amino-acid hydrolase: GIY23_18500.

Tyrosine degradation, tyrosine => homogentisate (module M00044, partly present)
Step 1: L-Tyrosine <=> 3-(4-Hydroxyphenyl)pyruvate. L-Tyrosine + 2-Oxoglutarate <=> 3-(4-Hydroxyphenyl)pyruvate + L-Glutamate (R00734, EC 2.6.1.1, 2.6.1.9). Catalysed by aspartate aminotransferase: GIY23_20400; histidinol-phosphate aminotransferase: hisC, GIY23_07310, GIY23_16175.
Step 2: 3-(4-Hydroxyphenyl)pyruvate <=> Homogentisate. 3-(4-Hydroxyphenyl)pyruvate + Oxygen <=> Homogentisate + CO2 (R02521, EC 1.13.11.27). Catalysed by 4-hydroxyphenylpyruvate dioxygenase: hppD (GIY23_03815).
Step 3: Homogentisate <=> 4-Maleylacetoacetate. Homogentisate + Oxygen <=> 4-Maleylacetoacetate (R02519, EC 1.13.11.5). Catalysed by homogentisate 1,2-dioxygenase: GIY23_00555.
Step 4: 4-Maleylacetoacetate <=> 4-Fumarylacetoacetate. Reaction R03181. No gene is listed for this step.
Step 5: 4-Fumarylacetoacetate <=> Acetoacetate + Fumarate. Acetoacetate + Fumarate <=> 4-Fumarylacetoacetate + H2O (R01364, EC 3.7.1.2). Catalysed by fumarylacetoacetase: fahA (GIY23_00565).

Benzoate degradation, benzoate => catechol / methylbenzoate => methylcatechol (module M00551, partly present)
Step 1: Benzoate <=> (1R,6S)-1,6-Dihydroxycyclohexa-2,4-diene-1-carboxylate. Benzoate + NADH + H+ + Oxygen <=> (1R,6S)-1,6-Dihydroxycyclohexa-2,4-diene-1-carboxylate + NAD+ (R05621, EC 1.14.12.10). Catalysed by benzoate/toluate 1,2-dioxygenase subunit alpha: benA (GIY23_06605); benzoate/toluate 1,2-dioxygenase subunit beta: benB (GIY23_06600); benzoate/toluate 1,2-dioxygenase reductase component: GIY23_06595.
Step 2: (1R,6S)-1,6-Dihydroxycyclohexa-2,4-diene-1-carboxylate <=> Catechol. Reaction R00813. No gene is listed for this step.
Step 3: New starting compound: Toluate <=> cis-1,2-Dihydroxy-4-methylcyclohexa-3,5-diene-1-carboxylate. Toluate + Oxygen + NADH + H+ <=> cis-1,2-Dihydroxy-4-methylcyclohexa-3,5-diene-1-carboxylate + NAD+ (R05290, EC 1.14.12.-). Catalysed by benzoate/toluate 1,2-dioxygenase subunit alpha: benA; benzoate/toluate 1,2-dioxygenase subunit beta: benB; benzoate/toluate 1,2-dioxygenase reductase component: GIY23_06595.
Step 4: cis-1,2-Dihydroxy-4-methylcyclohexa-3,5-diene-1-carboxylate <=> 4-Methylcatechol. Reaction R05292. No gene is listed for this step.
Step 5: New starting compound: o-Toluate <=> 1,2-Dihydroxy-6-methylcyclohexa-3,5-dienecarboxylate. o-Toluate + Oxygen + NADH + H+ <=> 1,2-Dihydroxy-6-methylcyclohexa-3,5-dienecarboxylate + NAD+ (R05428, EC 1.14.12.-). Catalysed by benzoate/toluate 1,2-dioxygenase subunit alpha: benA; benzoate/toluate 1,2-dioxygenase subunit beta: benB; benzoate/toluate 1,2-dioxygenase reductase component: GIY23_06595.
Step 6: 1,2-Dihydroxy-6-methylcyclohexa-3,5-dienecarboxylate <=> 2,3-Dihydroxytoluene. Reaction R05314. No gene is listed for this step.
Step 7: New starting compound: m-Methylbenzoate <=> 1,6-Dihydroxy-5-methylcyclohexa-2,4-dienecarboxylate. m-Methylbenzoate + NADH + Oxygen + H+ <=> 1,6-Dihydroxy-5-methylcyclohexa-2,4-dienecarboxylate + NAD+ (R05665, EC 1.14.12.-). Catalysed by benzoate/toluate 1,2-dioxygenase subunit alpha: benA; benzoate/toluate 1,2-dioxygenase subunit beta: benB; benzoate/toluate 1,2-dioxygenase reductase component: GIY23_06595.
Step 8: 1,6-Dihydroxy-5-methylcyclohexa-2,4-dienecarboxylate <=> 2,3-Dihydroxytoluene. Reaction R05309. No gene is listed for this step.

Ergothioneine biosynthesis, bacteria, histidine => ergothioneine (module M01062, partly present)
Step 1: L-Glutamate + L-Cysteine <=> gamma-L-Glutamyl-L-cysteine. ATP + L-Glutamate + L-Cysteine <=> ADP + Orthophosphate + gamma-L-Glutamyl-L-cysteine (R00894, EC 6.3.2.2). Catalysed by glutamate---cysteine ligase: egtA (GIY23_10320).
Step 2: New starting compound: L-Histidine <=> Hercynine. L-Histidine + 3 S-Adenosyl-L-methionine + H+ <=> Hercynine + 3 S-Adenosyl-L-homocysteine (R01169, EC 2.1.1.44). Catalysed by L-histidine Nalpha-methyltransferase: egtD (GIY23_10335).
Step 3: gamma-L-Glutamyl-L-cysteine + Hercynine <=> gamma-L-Glutamyl-S-(hercyn-2-yl)-L-cysteine S-oxide. Hercynine + gamma-L-Glutamyl-L-cysteine + Oxygen <=> gamma-L-Glutamyl-S-(hercyn-2-yl)-L-cysteine S-oxide + H2O (R11013, EC 1.14.99.50). Catalysed by gamma-glutamyl hercynylcysteine S-oxide synthase: egtB (GIY23_10325).
Step 4: gamma-L-Glutamyl-S-(hercyn-2-yl)-L-cysteine S-oxide <=> S-(Hercyn-2-yl)-L-cysteine S-oxide. gamma-L-Glutamyl-S-(hercyn-2-yl)-L-cysteine S-oxide + H2O <=> S-(Hercyn-2-yl)-L-cysteine S-oxide + L-Glutamate (R11021, EC 3.5.1.118). Catalysed by gamma-glutamyl hercynylcysteine S-oxide hydrolase: egtC (GIY23_10330).
Step 5: S-(Hercyn-2-yl)-L-cysteine S-oxide <=> Ergothioneine. Reaction R11023. No gene is listed for this step.

Phenylalanine biosynthesis, chorismate => phenylpyruvate => phenylalanine (module M00024, partly present)
Step 1: Chorismate <=> Prephenate (R01715, EC 5.4.99.5). Catalysed by chorismate mutase: GIY23_19730.
Step 2: Prephenate <=> Phenylpyruvate. Prephenate <=> Phenylpyruvate + H2O + CO2 (R01373, EC 4.2.1.51). Catalysed by prephenate dehydratase: pheA (GIY23_00615).
Step 3: Phenylpyruvate <=> L-Phenylalanine. L-Phenylalanine + 2-Oxoglutarate <=> Phenylpyruvate + L-Glutamate (R00694, EC 2.6.1.1, 2.6.1.9). Catalysed by aspartate aminotransferase: GIY23_20400; histidinol-phosphate aminotransferase: hisC, GIY23_07310, GIY23_16175.

GABA (gamma-Aminobutyrate) shunt (module M00027, partly present)
Step 1: L-Glutamate <=> 4-Aminobutanoate. Reaction R00261. No gene is listed for this step.
Step 2: 4-Aminobutanoate <=> Succinate semialdehyde. 4-Aminobutanoate + 2-Oxoglutarate <=> Succinate semialdehyde + L-Glutamate (R01648, EC 2.6.1.19). Catalysed by 4-aminobutyrate aminotransferase: GIY23_10610, GIY23_13500.
Step 3: Succinate semialdehyde <=> Succinate. Succinate semialdehyde + NAD+ + H2O <=> Succinate + NADH + H+ (R00713, EC 1.2.1.16). Catalysed by succinate-semialdehyde dehydrogenase / glutarate-semialdehyde dehydrogenase: GIY23_06005, GIY23_10605. Alternatively: Succinate semialdehyde + NADP+ + H2O <=> Succinate + NADPH + H+ (R00714, EC 1.2.1.16, 1.2.1.79). Catalysed by succinate-semialdehyde dehydrogenase / glutarate-semialdehyde dehydrogenase: GIY23_06005, GIY23_10605.

C10-C20 isoprenoid biosynthesis, bacteria (module M00364, partly present)
Step 1: Dimethylallyl diphosphate + Isopentenyl diphosphate <=> Geranyl diphosphate. Dimethylallyl diphosphate + Isopentenyl diphosphate <=> Diphosphate + Geranyl diphosphate (R01658, EC 2.5.1.1). Catalysed by geranylgeranyl diphosphate synthase, type I: GIY23_07790, GIY23_13775.
Step 2: Geranyl diphosphate + Isopentenyl diphosphate <=> trans,trans-Farnesyl diphosphate. Geranyl diphosphate + Isopentenyl diphosphate <=> Diphosphate + trans,trans-Farnesyl diphosphate (R02003, EC 2.5.1.10). Catalysed by geranylgeranyl diphosphate synthase, type I: GIY23_07790, GIY23_13775.
Step 3: trans,trans-Farnesyl diphosphate + Isopentenyl diphosphate <=> Geranylgeranyl diphosphate. trans,trans-Farnesyl diphosphate + Isopentenyl diphosphate <=> Diphosphate + Geranylgeranyl diphosphate (R02061, EC 2.5.1.29). Catalysed by geranylgeranyl diphosphate synthase, type I: GIY23_07790, GIY23_13775.

Histidine degradation, histidine => N-formiminoglutamate => glutamate (module M00045, partly present)
Step 1: L-Histidine <=> Urocanate. L-Histidine <=> Urocanate + Ammonia (R01168, EC 4.3.1.3). Catalysed by histidine ammonia-lyase: hutH (GIY23_18510).
Step 2: Urocanate <=> 4-Imidazolone-5-propanoate. 4-Imidazolone-5-propanoate <=> Urocanate + H2O (R02914, EC 4.2.1.49). Catalysed by urocanate hydratase: hutU (GIY23_18505).
Step 3: 4-Imidazolone-5-propanoate <=> N-Formimino-L-glutamate. 4-Imidazolone-5-propanoate + H2O <=> N-Formimino-L-glutamate (R02288, EC 3.5.2.7). Catalysed by imidazolonepropionase: GIY23_18490.
Step 4: N-Formimino-L-glutamate <=> N-Formyl-L-glutamate. Reaction R02286. No gene is listed for this step.
Step 5: N-Formyl-L-glutamate <=> L-Glutamate. Reaction R00525. No gene is listed for this step.

Assimilatory sulfate reduction, sulfate => H2S (module M00176, partly present)
Step 1: Sulfate <=> Adenylyl sulfate. ATP + Sulfate <=> Diphosphate + Adenylyl sulfate (R00529, EC 2.7.7.4). Catalysed by sulfate adenylyltransferase subunit 1: GIY23_06720; sulfate adenylyltransferase subunit 2: cysD (GIY23_06725); sulfate adenylyltransferase: cysC (GIY23_11660).
Step 2: Adenylyl sulfate <=> 3'-Phosphoadenylyl sulfate. Reaction R00509. No gene is listed for this step.
Step 3: 3'-Phosphoadenylyl sulfate <=> Sulfite. Thioredoxin + 3'-Phosphoadenylyl sulfate <=> Thioredoxin disulfide + Sulfite + Adenosine 3',5'-bisphosphate (R02021, EC 1.8.4.8). Catalysed by phosphoadenosine phosphosulfate reductase: GIY23_06730.
Step 4: Sulfite <=> Hydrogen sulfide. Hydrogen sulfide + 6 Oxidized ferredoxin + 3 H2O <=> Sulfite + 6 Reduced ferredoxin + 6 H+ (R00859, EC 1.8.7.1). Catalysed by sulfite reductase (ferredoxin): GIY23_06735.

Isoleucine biosynthesis, pyruvate => 2-oxobutanoate (module M00535, partly present)
Step 1: Pyruvate <=> (R)-2-Methylmalate. Reaction R07399. No gene is listed for this step.
Step 2: (R)-2-Methylmalate <=> 2-Methylmaleate. (R)-2-Methylmalate <=> 2-Methylmaleate + H2O (R03896, EC 4.2.1.35). Catalysed by 3-isopropylmalate/(R)-2-methylmalate dehydratase large subunit: leuC; 3-isopropylmalate/(R)-2-methylmalate dehydratase small subunit: leuD.
Step 3: 2-Methylmaleate <=> D-erythro-3-Methylmalate. 2-Methylmaleate + H2O <=> D-erythro-3-Methylmalate (R03898, EC 4.2.1.35). Catalysed by 3-isopropylmalate/(R)-2-methylmalate dehydratase large subunit: leuC; 3-isopropylmalate/(R)-2-methylmalate dehydratase small subunit: leuD.
Step 4: D-erythro-3-Methylmalate <=> 2-Oxobutanoate. 2-Oxobutanoate + CO2 + NADH + H+ <=> D-erythro-3-Methylmalate + NAD+ (R00994, EC 1.1.1.85). Catalysed by 3-isopropylmalate dehydrogenase: GIY23_17645.

dTDP-L-Rha biosynthesis, Glc-1P => dTDP-L-Rha (module M00793, partly present)
Step 1: D-Glucose 1-phosphate <=> dTDP-glucose. dTTP + D-Glucose 1-phosphate <=> Diphosphate + dTDP-glucose (R02328, EC 2.7.7.24). Catalysed by glucose-1-phosphate thymidylyltransferase: rfbA (GIY23_20700).
Step 2: dTDP-glucose <=> dTDP-4-oxo-6-deoxy-D-glucose. dTDP-glucose <=> dTDP-4-oxo-6-deoxy-D-glucose + H2O (R06513, EC 4.2.1.46). Catalysed by dTDP-glucose 4,6-dehydratase: rfbB (GIY23_18900).
Step 3: dTDP-4-oxo-6-deoxy-D-glucose <=> dTDP-4-dehydro-beta-L-rhamnose. Reaction R06514. No gene is listed for this step.
Step 4: dTDP-4-dehydro-beta-L-rhamnose <=> dTDP-L-rhamnose. dTDP-L-rhamnose + NADP+ <=> dTDP-4-dehydro-beta-L-rhamnose + NADPH + H+ (R02777, EC 1.1.1.133). Catalysed by dTDP-4-dehydrorhamnose reductase: rfbD (GIY23_18895).

Polyamine biosynthesis, arginine => agmatine => putrescine => spermidine (module M00133, partly present)
Step 1: L-Arginine <=> Agmatine. Reaction R00566. No gene is listed for this step.
Step 2: Agmatine <=> Putrescine. Reaction R01157. No gene is listed for this step.
Step 3: New starting compound: S-Adenosyl-L-methionine <=> S-Adenosylmethioninamine. S-Adenosyl-L-methionine + H+ <=> S-Adenosylmethioninamine + CO2 (R00178, EC 4.1.1.50). Catalysed by S-adenosylmethionine decarboxylase: speD (GIY23_05540).
Step 4: S-Adenosylmethioninamine + Putrescine <=> Spermidine. S-Adenosylmethioninamine + Putrescine <=> 5'-Methylthioadenosine + Spermidine (R01920, EC 2.5.1.16). Catalysed by spermidine synthase: GIY23_01845, GIY23_05545.

Acylglycerol degradation (module M00098, partly present)
Step 1: Triacylglycerol <=> 1,2-Diacyl-sn-glycerol. Triacylglycerol + H2O <=> 1,2-Diacyl-sn-glycerol + Fatty acid (R02250, EC 3.1.1.3). Catalysed by triacylglycerol lipase: GIY23_14740.
Step 2: 1,2-Diacyl-sn-glycerol <=> 1-Acylglycerol. 1,2-Diacyl-sn-glycerol + H2O <=> 1-Acylglycerol + Fatty acid (R02687, EC 3.1.1.3). Catalysed by triacylglycerol lipase: GIY23_14740.
Step 3: 1-Acylglycerol <=> Glycerol. Reaction R01351. No gene is listed for this step.

Assimilatory nitrate reduction, nitrate => ammonia (module M00531, partly present)
Step 1: Nitrate <=> Nitrite. Nitrite + Acceptor + H2O <=> Nitrate + Reduced acceptor (R00798, EC 1.7.99.-). Catalysed by assimilatory nitrate reductase electron transfer subunit: GIY23_10380; assimilatory nitrate reductase catalytic subunit: GIY23_10385.
Step 2: Nitrite <=> Ammonia. Ammonia + 3 NAD+ + 2 H2O <=> Nitrite + 3 NADH + 3 H+ (R00787, EC 1.7.1.15). Catalysed by nitrite reductase (NADH) large subunit: nirB (GIY23_10375); nitrite reductase (NADH) small subunit: nirD (GIY23_10370).

Catechol ortho-cleavage, catechol => 3-oxoadipate (module M00568, partly present)
Step 1: Catechol <=> cis,cis-Muconate. Catechol + Oxygen <=> cis,cis-Muconate (R00817, EC 1.13.11.1). Catalysed by catechol 1,2-dioxygenase: catA (GIY23_06620), catA (GIY23_17025).
Step 2: cis,cis-Muconate <=> (S)-5-Oxo-2,5-dihydrofuran-2-acetate. Reaction R06989. No gene is listed for this step.
Step 3: (S)-5-Oxo-2,5-dihydrofuran-2-acetate <=> 2-Oxo-2,3-dihydrofuran-5-acetate (R06990, EC 5.3.3.4). Catalysed by muconolactone D-isomerase: catC (GIY23_06625).
Step 4: 2-Oxo-2,3-dihydrofuran-5-acetate <=> 3-Oxoadipate. Reaction R02991. No gene is listed for this step.

Zeaxanthin biosynthesis, lycopene => beta-carotene => zeaxanthin (module M01045, partly present)
Step 1: Lycopene <=> gamma-Carotene (R05341, EC 5.5.1.19). Catalysed by lycopene beta-cyclase: GIY23_09675.
Step 2: gamma-Carotene <=> beta-Carotene (R03824, EC 5.5.1.19). Catalysed by lycopene beta-cyclase: GIY23_09675.
Step 3: beta-Carotene => beta-Cryptoxanthin. Reaction R07558. No gene is listed for this step.
Step 4: beta-Cryptoxanthin => Zeaxanthin. Reaction R07559. No gene is listed for this step.

Further reactions
  Acetoacetyl-[acp] <=> (3R)-3-Hydroxybutanoyl-[acyl-carrier protein]. (3R)-3-Hydroxybutanoyl-[acyl-carrier protein] + NADP+ <=> Acetoacetyl-[acp] + NADPH + H+ (R04533, EC 1.1.1.100). Catalysed by 3-oxoacyl-[acyl-carrier protein] reductase: GIY23_07385, GIY23_08495, GIY23_13145, GIY23_15470, GIY23_15915, GIY23_22195.
  Butyryl-[acp] + Malonyl-[acyl-carrier protein] <=> 3-Oxohexanoyl-[acp]. Butyryl-[acp] + Malonyl-[acyl-carrier protein] <=> 3-Oxohexanoyl-[acp] + CO2 + Acyl-carrier protein (R04952, EC 2.3.1.179). Catalysed by 3-oxoacyl-[acyl-carrier-protein] synthase II: GIY23_07125, GIY23_12005.
  3-Oxohexanoyl-[acp] <=> (3R)-3-Hydroxyhexanoyl-[acyl-carrier protein]. (3R)-3-Hydroxyhexanoyl-[acyl-carrier protein] + NADP+ <=> 3-Oxohexanoyl-[acp] + NADPH + H+ (R04953, EC 1.1.1.100). Catalysed by 3-oxoacyl-[acyl-carrier protein] reductase: GIY23_07385, GIY23_08495, GIY23_13145, GIY23_15470, GIY23_15915, GIY23_22195.
  Hexanoyl-[acp] + Malonyl-[acyl-carrier protein] <=> 3-Oxooctanoyl-[acp]. Hexanoyl-[acp] + Malonyl-[acyl-carrier protein] <=> 3-Oxooctanoyl-[acp] + CO2 + Acyl-carrier protein (R04957, EC 2.3.1.179). Catalysed by 3-oxoacyl-[acyl-carrier-protein] synthase II: GIY23_07125, GIY23_12005.
  3-Oxooctanoyl-[acp] <=> (3R)-3-Hydroxyoctanoyl-[acyl-carrier protein]. (3R)-3-Hydroxyoctanoyl-[acyl-carrier protein] + NADP+ <=> 3-Oxooctanoyl-[acp] + NADPH + H+ (R04536, EC 1.1.1.100). Catalysed by 3-oxoacyl-[acyl-carrier protein] reductase: GIY23_07385, GIY23_08495, GIY23_13145, GIY23_15470, GIY23_15915, GIY23_22195.
  Octanoyl-[acp] + Malonyl-[acyl-carrier protein] <=> 3-Oxodecanoyl-[acp]. Octanoyl-[acp] + Malonyl-[acyl-carrier protein] <=> 3-Oxodecanoyl-[acp] + CO2 + Acyl-carrier protein (R04960, EC 2.3.1.179). Catalysed by 3-oxoacyl-[acyl-carrier-protein] synthase II: GIY23_07125, GIY23_12005.
  3-Oxodecanoyl-[acp] <=> (3R)-3-Hydroxydecanoyl-[acyl-carrier protein]. (3R)-3-Hydroxydecanoyl-[acyl-carrier protein] + NADP+ <=> 3-Oxodecanoyl-[acp] + NADPH (R04534, EC 1.1.1.100). Catalysed by 3-oxoacyl-[acyl-carrier protein] reductase: GIY23_07385, GIY23_08495, GIY23_13145, GIY23_15470, GIY23_15915, GIY23_22195.
  Decanoyl-[acp] + Malonyl-[acyl-carrier protein] <=> 3-Oxododecanoyl-[acp]. Decanoyl-[acp] + Malonyl-[acyl-carrier protein] <=> 3-Oxododecanoyl-[acp] + CO2 + Acyl-carrier protein (R04963, EC 2.3.1.179). Catalysed by 3-oxoacyl-[acyl-carrier-protein] synthase II: GIY23_07125, GIY23_12005.
  3-Oxododecanoyl-[acp] <=> (3R)-3-Hydroxydodecanoyl-[acyl-carrier protein]. (3R)-3-Hydroxydodecanoyl-[acyl-carrier protein] + NADP+ <=> 3-Oxododecanoyl-[acp] + NADPH + H+ (R04964, EC 1.1.1.100). Catalysed by 3-oxoacyl-[acyl-carrier protein] reductase: GIY23_07385, GIY23_08495, GIY23_13145, GIY23_15470, GIY23_15915, GIY23_22195.
  Dodecanoyl-[acyl-carrier protein] + Malonyl-[acyl-carrier protein] <=> 3-Oxotetradecanoyl-[acp]. Dodecanoyl-[acyl-carrier protein] + Malonyl-[acyl-carrier protein] <=> 3-Oxotetradecanoyl-[acp] + CO2 + Acyl-carrier protein (R04726, EC 2.3.1.179). Catalysed by 3-oxoacyl-[acyl-carrier-protein] synthase II: GIY23_07125, GIY23_12005.
  3-Oxotetradecanoyl-[acp] <=> (3R)-3-Hydroxytetradecanoyl-[acyl-carrier protein]. (3R)-3-Hydroxytetradecanoyl-[acyl-carrier protein] + NADP+ <=> 3-Oxotetradecanoyl-[acp] + NADPH + H+ (R04566, EC 1.1.1.100). Catalysed by 3-oxoacyl-[acyl-carrier protein] reductase: GIY23_07385, GIY23_08495, GIY23_13145, GIY23_15470, GIY23_15915, GIY23_22195.
  Tetradecanoyl-[acp] + Malonyl-[acyl-carrier protein] <=> 3-Oxohexadecanoyl-[acp]. Tetradecanoyl-[acp] + Malonyl-[acyl-carrier protein] <=> 3-Oxohexadecanoyl-[acp] + CO2 + Acyl-carrier protein (R04968, EC 2.3.1.179). Catalysed by 3-oxoacyl-[acyl-carrier-protein] synthase II: GIY23_07125, GIY23_12005.
  3-Oxohexadecanoyl-[acp] <=> (3R)-3-Hydroxypalmitoyl-[acyl-carrier protein]. (3R)-3-Hydroxypalmitoyl-[acyl-carrier protein] + NADP+ <=> 3-Oxohexadecanoyl-[acp] + NADPH + H+ (R04543, EC 1.1.1.100). Catalysed by 3-oxoacyl-[acyl-carrier protein] reductase: GIY23_07385, GIY23_08495, GIY23_13145, GIY23_15470, GIY23_15915, GIY23_22195.
  3-Hydroxypropionyl-CoA <=> Propenoyl-CoA. 3-Hydroxypropionyl-CoA <=> Propenoyl-CoA + H2O (R03045, EC 4.2.1.17). Catalysed by enoyl-CoA hydratase: GIY23_17845; 3-hydroxyacyl-CoA dehydrogenase / enoyl-CoA hydratase / 3-hydroxybutyryl-CoA epimerase: GIY23_18360.
  Long-chain trans-2-enoyl-[acyl-carrier protein] => Long-chain acyl-[acyl-carrier protein]. Long-chain acyl-[acyl-carrier protein] + NAD+ <=> Long-chain trans-2-enoyl-[acyl-carrier protein] + NADH + H+ (R13261, EC 1.3.1.118). Catalysed by meromycolic acid enoyl-[acyl-carrier protein] reductase: fabI (GIY23_10485).
  Very-long-chain trans-2-enoyl-[acyl-carrier protein] => Very-long-chain acyl-[acyl-carrier protein]. Very-long-chain acyl-[acyl-carrier protein] + NAD+ <=> Very-long-chain trans-2-enoyl-[acyl-carrier protein] + NADH + H+ (R13265, EC 1.3.1.118). Catalysed by meromycolic acid enoyl-[acyl-carrier protein] reductase: fabI.
  Ultra-long-chain mono-unsaturated trans-2-enoyl-[acyl-carrier protein] <=> Ultra-long-chain mono-unsaturated acyl-[acyl-carrier protein]. Ultra-long-chain mono-unsaturated acyl-[acyl-carrier protein] + NAD+ <=> Ultra-long-chain mono-unsaturated trans-2-enoyl-[acyl-carrier protein] + NADH + H+ (R13269, EC 1.3.1.118). Catalysed by meromycolic acid enoyl-[acyl-carrier protein] reductase: fabI.
  Ultra-long-chain di-unsaturated trans-2-enoyl-[acyl-carrier protein] <=> Ultra-long-chain di-unsaturated acyl-[acyl-carrier protein]. Ultra-long-chain di-unsaturated acyl-[acyl-carrier protein] + NAD+ <=> Ultra-long-chain di-unsaturated trans-2-enoyl-[acyl-carrier protein] + NADH + H+ (R13273, EC 1.3.1.118). Catalysed by meromycolic acid enoyl-[acyl-carrier protein] reductase: fabI.
